One subsystem of Model Exported from COBRA Toolbox (emilpaulitz/PCM), a genome-scale metabolic model of an organism or community that the file does not name: 4 reactions and 4 genes.

1. R5P diphosphokinase, EC 2.7.6.1
   Adenosine 5-triphosphate + D-Ribose 5-phosphate + 0.0332708 prot_G00346 => Adenosine 5-monophosphate + H+, proton + 5-Phosphoribosyl 1-pyrophosphate  (chloroplast)
   Genes: ATShahdara_1G19510

2. R5P diphosphokinase, EC 2.7.6.1
   Adenosine 5-triphosphate + D-Ribose 5-phosphate + 0.0322437 prot_G00320 => Adenosine 5-monophosphate + H+, proton + 5-Phosphoribosyl 1-pyrophosphate  (chloroplast)
   Genes: ATShahdara_1G38920

3. R5P diphosphokinase, EC 2.7.6.1
   Adenosine 5-triphosphate + D-Ribose 5-phosphate + 0.0325179 prot_G00511 => Adenosine 5-monophosphate + H+, proton + 5-Phosphoribosyl 1-pyrophosphate  (chloroplast)
   Genes: ATShahdara_2G33640

4. R5P diphosphokinase, EC 2.7.6.1
   Adenosine 5-triphosphate + D-Ribose 5-phosphate + 0.0317078 prot_G00649 => Adenosine 5-monophosphate + H+, proton + 5-Phosphoribosyl 1-pyrophosphate  (chloroplast)
   Genes: ATShahdara_2G42550

Subsystem: PRPP synthesis